Pentose phosphate pathway in Enterococcus faecium E2620
Subsystem of AGORA2 Enterococcus faecium E2620, a genome-scale metabolic model of Enterococcus faecium E2620, version 2.01. It holds 22 reactions and 22 genes.

- ATP + 2-deoxy-D-ribose -> 2-deoxy-D-ribose 5-phosphate(2-) + ADP + H+ in the cytosol. Deoxyribokinase (EC 2.7.1.15), encoded by OKI_RS15265. Rhea 30874; KEGG R02750; MetaNetX MNXR97781.
- 2-deoxy-D-ribose 5-phosphate(2-) <-> Acetaldehyde + Glyceraldehyde 3-phosphate in the cytosol. 2-Deoxy-D-ribose-5-phosphate acetaldehyde-lyase (EC 4.1.2.4), encoded by OKI_RS17320. MetaNetX MNXR50871.
- 2-Dehydro-3-deoxy-D-gluconate 6-phosphate <-> Glyceraldehyde 3-phosphate + Pyruvate in the cytosol. 2-dehydro-3-deoxy-D-gluconate-6-phosphate (EC 4.1.2.14), encoded by 1138921.3.1989_1.peg or 1138921.3.2072_1.peg. MetaNetX MNXR55318.
- alpha-D-Ribose 5-phosphate + D-xylulose 5-phosphate(2-) <-> Glyceraldehyde 3-phosphate + Sedoheptulose 7-phosphate in the cytosol. Transketolase (EC 2.2.1.1), encoded by 1138921.3.811_42.peg. MetaNetX MNXR104868.
- D-Erythrose 4-phosphate + D-xylulose 5-phosphate(2-) <-> D-Fructose 6-phosphate + Glyceraldehyde 3-phosphate in the cytosol. Transketolase (EC 2.2.1.1), encoded by 1138921.3.811_42.peg. KEGG R01830; MetaNetX MNXR104869.
- ATP + Sedoheptulose 7-phosphate -> ADP + H+ + Sedoheptulose 1,7-bisphosphate in the cytosol. ATPSedoheptulose 7-phosphate 1-phosphotransferase (EC 2.7.1.11), encoded by OKI_RS08990. MetaNetX MNXR4174.
- Sedoheptulose 1,7-bisphosphate <-> Dihydroxyacetone phosphate + D-Erythrose 4-phosphate in the cytosol. Sedoheptulose 1,7-bisphosphate D-glyceraldehyde-3-phosphate-lyase (EC 4.1.2.13), encoded by (OKI_RS07940 or OKI_RS14425) or OKI_RS19320. MetaNetX MNXR2186.
- 2-Deoxy-D-ribose 1-phosphate <-> 2-deoxy-D-ribose 5-phosphate(2-) in the cytosol. 2-Deoxy-D-Ribose 1-Phosphate 1, 5-Phosphomutase Ec:5.4.2.7, encoded by OKI_RS17290. MetaNetX MNXR4396.
- beta-D-glucose 6-phosphate + NADP+ <-> 6-phospho-D-glucono-1,5-lactone + H+ + NADPH in the cytosol. beta-D-Glucose-6-phosphateNADP+ 1-oxoreductase (EC 1.1.1.49), encoded by 1138921.3.393_46.peg. MetaNetX MNXR2456.
- 6-phospho-D-glucono-1,5-lactone + H2O -> 6-Phospho-D-gluconate + H+ in the cytosol. 6-Phosphogluconolactonase (EC 3.1.1.31), encoded by 1138921.3.151_32.peg. Rhea 12559; KEGG R02035; MetaNetX MNXR102539.
- 6-Phospho-D-gluconate + NADP+ -> CO2 + NADPH + D-ribulose 5-phosphate(2-) in the cytosol. Phosphogluconate Dehydrogenase (EC 1.1.1.351, 1.1.1.44), encoded by 1138921.3.527_18.peg. Rhea 10119; KEGG R01528; MetaNetX MNXR100389.
- D-ribulose 5-phosphate(2-) <-> D-xylulose 5-phosphate(2-) in the cytosol. Ribulose 5-Phosphate 3-Epimerase (EC 5.1.3.1), encoded by OKI_RS18460 or OKI_RS06905. KEGG R01529; MetaNetX MNXR104083.
- alpha-D-Ribose 5-phosphate <-> D-ribulose 5-phosphate(2-) in the cytosol. Ribose-5-Phosphate Isomerase (EC 5.3.1.6), encoded by 1138921.3.2254_39.peg. MetaNetX MNXR104084.
- D-Glucose 6-phosphate + NADP+ -> 6-phospho-D-glucono-1,5-lactone + H+ + NADPH in the cytosol. glucose 6-phosphate dehydrogenase, encoded by 1138921.3.393_46.peg.
- ATP + D-gluconate -> 6-Phospho-D-gluconate + ADP + H+ in the cytosol. gluconokinase (EC 2.7.1.12), encoded by OKI_RS18000. Rhea 19436; KEGG R01737; MetaNetX MNXR100390.
- beta D-glucose + NAD+ <-> Gluconolactone + H+ + NADH in the cytosol. beta-D-Glucose:NAD+ 1-oxoreductase (EC 1.1.1.47), encoded by 1138921.3.1211_16.peg or 1138921.3.987_16.peg. MetaNetX MNXR14840.
- beta D-glucose + NADP+ <-> Gluconolactone + H+ + NADPH in the cytosol. beta-D-Glucose:NADP+ 1-oxoreductase (EC 1.1.1.47), encoded by 1138921.3.1211_16.peg or 1138921.3.987_16.peg. MetaNetX MNXR6068.
- alpha-D-Ribose 1-phosphate <-> alpha-D-Ribose 5-phosphate in the cytosol. Phosphopentomutase (EC 5.4.2.-, 5.4.2.2, 5.4.2.7), encoded by OKI_RS17290. MetaNetX MNXR103115.
- ATP + alpha-D-Ribose 5-phosphate <-> AMP + H+ + 5-Phospho-alpha-D-ribose 1-diphosphate in the cytosol. Phosphoribosylpyrophosphate Synthetase (EC 2.7.6.1), encoded by OKI_RS14770 or OKI_RS18380. MetaNetX MNXR103215.
- ATP + D-ribose -> ADP + H+ + alpha-D-Ribose 5-phosphate in the cytosol. Ribokinase (EC 2.7.1.15), encoded by OKI_RS15265. MetaNetX MNXR103431.
- ATP + D-ribulose -> ADP + H+ + D-ribulose 5-phosphate(2-) in the cytosol. D-Ribulokinase (EC 2.7.1.47), encoded by OKI_RS07150.
- ATP + L-Ribulose -> ADP + H+ + L-Ribulose 5-phosphate in the cytosol. L-ribulokinase (L-ribulose) (EC 2.7.1.16), encoded by OKI_RS07150. MetaNetX MNXR5448.